petroselinate biosynthesis in an organism or community that the file does not name
Subsystem of filtered-Reactions.tbl (DriesClose/Validation-PaRMMoSaHN), a genome-scale metabolic model of an organism or community that the file does not name. It holds 7 reactions and 3 genes.

1. Octanoyl-[acyl-carrier protein]:malonyl-[acyl-carrier-protein] C-acyltransferase (decarboxylating) (rxn05343_c0), EC 2.3.1.180
   H+ + Octanoyl-ACP + Malonyl-acyl-carrierprotein- → CO2 + 3-oxodecanoyl-acp + ACP  (cytosol)
   Genes: KDHFCO_09245 or KDHFCO_09265 or KDHFCO_09475

2. Tetradecanoyl-[acyl-carrier protein]:malonyl-[acyl-carrier-protein] C-acyltransferase (decarboxylating) (rxn05344_c0), EC 2.3.1.180
   H+ + Myristoyl-ACP + Malonyl-acyl-carrierprotein- → CO2 + 3-oxohexadecanoyl-acp + ACP  (cytosol)
   Genes: KDHFCO_09245 or KDHFCO_09265 or KDHFCO_09475

3. dodecanoyl-[acyl-carrier-protein]:malonyl-[acyl-carrier-protein] C-acyltransferase (decarboxylating) (rxn05345_c0), EC 2.3.1.180
   H+ + Dodecanoyl-ACP + Malonyl-acyl-carrierprotein- → CO2 + 3-oxotetradecanoyl-acp + ACP  (cytosol)
   Genes: KDHFCO_09245 or KDHFCO_09265 or KDHFCO_09475

4. butyryl-[acyl-carrier protein]:malonyl-[acyl-carrier-protein] C-acyltransferase (decarboxylating) (rxn05346_c0), EC 2.3.1.180
   H+ + Butyryl-ACP + Malonyl-acyl-carrierprotein- → CO2 + 3-Oxohexanoyl-[acp] + ACP  (cytosol)
   Genes: KDHFCO_09245 or KDHFCO_09265 or KDHFCO_09475

5. Acyl-[acyl-carrier-protein]:malonyl-[acyl-carrier-protein] C-acyltransferase (decarboxylating) (rxn05347_c0), EC 2.3.1.180
   H+ + Malonyl-acyl-carrierprotein- + Acetyl-ACP → CO2 + Acetoacetyl-ACP + ACP  (cytosol)
   Genes: KDHFCO_09245 or KDHFCO_09265 or KDHFCO_09475

6. Decanoyl-[acyl-carrier protein]:malonyl-[acyl-carrier-protein] C-acyltransferase (decarboxylating) (rxn05348_c0), EC 2.3.1.180
   H+ + Decanoyl-ACP + Malonyl-acyl-carrierprotein- → CO2 + 3-oxododecanoyl-acp + ACP  (cytosol)
   Genes: KDHFCO_09245 or KDHFCO_09265 or KDHFCO_09475

7. hexanoyl-[acyl-carrier protein]:malonyl-[acyl-carrier-protein] C-acyltransferase (decarboxylating) (rxn05350_c0), EC 2.3.1.180
   H+ + Hexanoyl-ACP + Malonyl-acyl-carrierprotein- → CO2 + 3-oxooctanoyl-acp + ACP  (cytosol)
   Genes: KDHFCO_09245 or KDHFCO_09265 or KDHFCO_09475

Genes: KDHFCO_09245, KDHFCO_09265, KDHFCO_09475